AGORA2 Lactobacillus agilis DSM 20509: CoA synthesis
Organism: Lactobacillus agilis DSM 20509
8 reactions and 6 genes.
Reactions are grouped by the subsystem they have in other AGORA2 strains.

1. acyl-carrier protein synthase (ACPS1), EC 2.7.8.7
   apoprotein + Coenzyme A => acyl carrier protein + proton + adenosine 3,5-bismonophosphate(4-)  (cytoplasm)
   Genes: FC14_RS00895

2. 2 dehydropantoate 2 reductase (DPRr), EC 1.1.1.169
   2-Dehydropantoate + proton + Nicotinamide adenine dinucleotide phosphate - reduced <=> Nicotinamide adenine dinucleotide phosphate + (R)-Pantoate  (cytoplasm)
   Genes: FC14_RS03725

3. Pantothenate Kinase (PNTK), EC 2.7.1.33
   ATP + (R)-Pantothenate => D-4-Phosphopantothenate + ADP + proton  (cytoplasm)
   Genes: FC14_RS05315

4. Phosphopantothenate-Cysteine Ligase (PPNCL3), EC 6.3.2.-, 6.3.2.5
   D-4-Phosphopantothenate + ATP + L-cysteine => N-((R)-4-Phosphopantothenoyl)-L-cysteine + AMP + proton + Diphosphate  (cytoplasm)
   Genes: FC14_RS07015

5. Phosphopantothenoylcysteine Decarboxylase (PPCDC), EC 4.1.1.36
   N-((R)-4-Phosphopantothenoyl)-L-cysteine + proton => Carbon dioxide + Pantetheine 4-phosphate  (cytoplasm)
   Genes: FC14_RS07015 and FC14_RS07015

6. Phosphopantetheine Adenylyltransferase (Ec 2.7.7.3) (PTPAT)
   ATP + proton + Pantetheine 4-phosphate => Dephospho-CoA + Diphosphate  (cytoplasm)
   Genes: FC14_RS03570

7. Dephospho Coenzyme A Kinase (DPCOAK), EC 2.7.1.24
   ATP + Dephospho-CoA => ADP + Coenzyme A + proton  (cytoplasm)
   Genes: FC14_RS02835

8. (R)-4-Phosphopantothenate:L-Cysteine Ligase Ec:6.3.2.5 (r0671)
   D-4-Phosphopantothenate + CTP + L-cysteine => N-((R)-4-Phosphopantothenoyl)-L-cysteine + CMP + proton + Diphosphate  (cytoplasm)
   Genes: FC14_RS07015